AGORA2 Bacillus cereus VD022: Glutathione metabolism
Organism: Bacillus cereus VD022
8 reactions and 12 genes.

1. Alanyl Aminopeptidase (Cys-Gly), EC 3.4.11.1, 3.4.11.2, 3.4.11.23, 3.4.13.-, 3.4.13.18
   L-cysteinylglycine + Water → L-cysteine + Glycine  (cytosol)
   Genes: (IC1_RS17845 or WP_000628412.1 or IC1_RS23515 or IC1_RS31590) or IC1_RS26895 or IC1_RS03690 or IC1_RS12470
   Rhea 28786; KEGG R00899; MetaNetX MNXR95828

2. Gamma-Glutamylcysteine Synthetase, EC 6.3.2.2
   ATP + L-cysteine + L-glutamate → ADP + gamma-L-Glutamyl-L-cysteine + proton + hydrogenphosphate  (cytosol)
   Rhea 13288; KEGG R00894; MetaNetX MNXR100074

3. Glutathione Synthetase, EC 6.3.2.3
   ATP + gamma-L-Glutamyl-L-cysteine + Glycine → ADP + Reduced glutathione + proton + hydrogenphosphate  (cytosol)
   Rhea 13560; KEGG R00497; MetaNetX MNXR100450

4. Glutathione: 15-HPETE oxidoreductase
   15(S)-HPETE(1-) + 2 Reduced glutathione ⇌ Oxidized glutathione + Water + (15S)-15-Hydroxy-5,8,11-cis-13-trans-eicosatetraenoate  (cytosol)
   Genes: WP_000219434.1

5. Glutathione Peroxidase, EC 1.11.1.9
   2 Reduced glutathione + Hydrogen peroxide → Oxidized glutathione + 2 Water  (cytosol)
   Genes: WP_000219434.1 or WP_000219434.1
   MetaNetX MNXR2828

6. 5-Oxoproline Amidohydrolase (ATP-Hydrolysing) (Ir), EC 3.5.2.9
   5-oxoprolinate + ATP + 2 Water → ADP + L-glutamate + proton + hydrogenphosphate  (cytosol)
   Genes: IC1_RS23455 or WP_001209831.1
   MetaNetX MNXR33124

7. Gamma-glutamyltransferase, EC 2.3.2.2
   L-cysteinylglycine + L-glutamate → Reduced glutathione + Water  (cytosol)
   MetaNetX MNXR31648

8. trypanothione:hydroperoxide oxidoreductase
   N1,N8-Bis(glutathionyl)spermidine + Hydroperoxide ⇌ Water + ROH + Trypanothione disulfide  (cytosol)
   Genes: WP_000633711.1 or WP_000924420.1

Genes: IC1_RS17845, WP_000628412.1, IC1_RS23515, IC1_RS31590, IC1_RS26895, IC1_RS03690, IC1_RS12470, WP_000219434.1, IC1_RS23455, WP_001209831.1, WP_000633711.1, WP_000924420.1